Pathway: Propanoate metabolism - Variovorax sp. PAMC26660
KEGG pathway vaz00640
Organism: Variovorax sp. PAMC26660 (Prokaryotes > Bacteria > Betaproteobacteria > Variovorax)
Genes are placed on KEGG's reference pathway by orthology. The organism may not use every step.
Class: Metabolism > Carbohydrate metabolism

## Methylcitrate cycle (module M00982, complete in this genome)
1) Oxaloacetate + Propanoyl-CoA <=> 2-Methylcitrate. 2-Methylcitrate + CoA <=> Propanoyl-CoA + Oxaloacetate + H2O (R00931, EC 2.3.3.5). Catalysed by 2-methylcitrate synthase: prpC (H7F35_28555).
2) 2-Methylcitrate => 2-Methyl-trans-aconitate. 2-Methylcitrate <=> 2-Methyl-trans-aconitate + H2O (R11263, EC 4.2.1.117). Catalysed by 2-methylcitrate dehydratase (2-methyl-trans-aconitate forming): acnD (H7F35_28545).
3) 2-Methyl-trans-aconitate <=> (Z)-But-2-ene-1,2,3-tricarboxylate (R11264, EC 5.3.3.-). Catalysed by 2-methylaconitate isomerase: prpF (H7F35_28540).
4) (Z)-But-2-ene-1,2,3-tricarboxylate <=> (2S,3R)-3-Hydroxybutane-1,2,3-tricarboxylate. (2S,3R)-3-Hydroxybutane-1,2,3-tricarboxylate <=> (Z)-But-2-ene-1,2,3-tricarboxylate + H2O (R04425, EC 4.2.1.99). Catalysed by aconitate hydratase 2 / 2-methylisocitrate dehydratase: H7F35_20210; aconitate hydratase A / 2-methylisocitrate dehydratase: H7F35_20260.
5) (2S,3R)-3-Hydroxybutane-1,2,3-tricarboxylate <=> Succinate. (2S,3R)-3-Hydroxybutane-1,2,3-tricarboxylate <=> Pyruvate + Succinate (R00409, EC 4.1.3.30). Catalysed by isocitrate/methylisocitrate lyase: aceA (H7F35_25315).
6) Succinate => Fumarate. Quinone + Succinate <=> Hydroquinone + Fumarate (R02164, EC 1.3.5.1). Catalysed by succinate dehydrogenase flavoprotein subunit: H7F35_20170; succinate dehydrogenase iron-sulfur subunit: H7F35_20165; succinate dehydrogenase cytochrome b subunit: sdhC (H7F35_20180); succinate dehydrogenase membrane anchor subunit: sdhD (H7F35_20175).
7) Fumarate => (S)-Malate. (S)-Malate <=> Fumarate + H2O (R01082, EC 4.2.1.2). Catalysed by fumarate hydratase, class I: H7F35_33155; fumarate hydratase subunit alpha: H7F35_17400; fumarate hydratase subunit beta: H7F35_17405; fumarate hydratase, class II: fumC (H7F35_33135).
8) (S)-Malate => Oxaloacetate. (S)-Malate + NAD+ <=> Oxaloacetate + NADH + H+ (R00342, EC 1.1.1.37). Catalysed by malate dehydrogenase: H7F35_20190.

## Propanoyl-CoA metabolism, propanoyl-CoA => succinyl-CoA (module M00741, partly present)
1) Propanoyl-CoA => (S)-Methylmalonyl-CoA. ATP + Propanoyl-CoA + HCO3- <=> ADP + Orthophosphate + (S)-Methylmalonyl-CoA (R01859, EC 6.4.1.3). Catalysed by propionyl-CoA carboxylase alpha subunit: accC (H7F35_26510); propionyl-CoA carboxylase beta subunit: H7F35_26505; acetyl-CoA/propionyl-CoA/long-chain acyl-CoA carboxylase, biotin carboxylase, biotin carboxyl carrier protein: H7F35_10305.
2) (S)-Methylmalonyl-CoA <=> (R)-Methylmalonyl-CoA. Reaction R02765. No gene is listed for this step.
3) (R)-Methylmalonyl-CoA <=> Succinyl-CoA (R00833, EC 5.4.99.2). Catalysed by methylmalonyl-CoA mutase: scpA (H7F35_26485).

## Further reactions
  Propanoyl-CoA <=> Propenoyl-CoA. Electron-transferring flavoprotein + Propanoyl-CoA <=> Reduced electron-transferring flavoprotein + Propenoyl-CoA (R04432, EC 1.3.8.1). Catalysed by butyryl-CoA dehydrogenase: H7F35_08160.
  Propenoyl-CoA <=> 3-Hydroxypropionyl-CoA. 3-Hydroxypropionyl-CoA <=> Propenoyl-CoA + H2O (R03045, EC 4.2.1.17). Catalysed by enoyl-CoA hydratase: H7F35_07475.
  3-Oxopropanoate => Acetyl-CoA. 3-Oxopropanoate + CoA + NAD+ <=> Acetyl-CoA + CO2 + NADH + H+ (R00705, EC 1.2.1.18, 1.2.1.27). Catalysed by malonate-semialdehyde dehydrogenase (acetylating) / methylmalonate-semialdehyde dehydrogenase: H7F35_13640, H7F35_21065, H7F35_25055.
  3-Oxopropanoate => Acetyl-CoA. 3-Oxopropanoate + CoA + NADP+ <=> Acetyl-CoA + CO2 + NADPH + H+ (R00706, EC 1.2.1.18). Catalysed by malonate-semialdehyde dehydrogenase (acetylating) / methylmalonate-semialdehyde dehydrogenase: H7F35_13640, H7F35_21065, H7F35_25055.
  Propanoyl-CoA <=> Propionyladenylate. Propionyladenylate + CoA <=> AMP + Propanoyl-CoA (R00926, EC 6.2.1.1, 6.2.1.17). Catalysed by acetyl-CoA synthetase: acs (H7F35_33115); propionyl-CoA synthetase: H7F35_26710.
  Propionyladenylate <=> Propanoate. ATP + Propanoate <=> Diphosphate + Propionyladenylate (R01354, EC 6.2.1.1, 6.2.1.17). Catalysed by acetyl-CoA synthetase: acs; propionyl-CoA synthetase: H7F35_26710.
  Propanoate <=> Propanoyl-CoA. ATP + Propanoate + CoA <=> ADP + Orthophosphate + Propanoyl-CoA (R00920, EC 6.2.1.13). Catalysed by acetate---CoA ligase (ADP-forming): H7F35_07710.
  Propanoyl phosphate <=> Propanoyl-CoA. Propanoyl-CoA + Orthophosphate <=> Propanoyl phosphate + CoA (R00921, EC 2.3.1.8). Catalysed by phosphate acetyltransferase: H7F35_28505.
  Enzyme N6-(dihydrolipoyl)lysine => Enzyme N6-(lipoyl)lysine. Enzyme N6-(dihydrolipoyl)lysine + NAD+ <=> Enzyme N6-(lipoyl)lysine + NADH + H+ (R07618, EC 1.8.1.4). Catalysed by dihydrolipoyl dehydrogenase: lpdA (H7F35_26675), lpdA (H7F35_26730).
  Propanoate <=> Propanoyl phosphate. ATP + Propanoate <=> ADP + Propanoyl phosphate (R01353, EC 2.7.2.1). Catalysed by acetate kinase: H7F35_02235.
  3-Oxopropanoate <=> beta-Alanine. L-Alanine + 3-Oxopropanoate <=> Pyruvate + beta-Alanine (R00907, EC 2.6.1.18). Catalysed by beta-alanine--pyruvate transaminase: H7F35_08545, H7F35_21070.
  beta-Alanine <=> 3-Oxopropanoate. beta-Alanine + 2-Oxoglutarate <=> 3-Oxopropanoate + L-Glutamate (R00908, EC 2.6.1.19). Catalysed by 4-aminobutyrate aminotransferase: gabT (H7F35_30135).
  Acetyl-CoA => Malonyl-CoA. ATP + Acetyl-CoA + HCO3- <=> ADP + Orthophosphate + Malonyl-CoA (R00742, EC 6.4.1.2). Catalysed by acetyl-CoA carboxylase, biotin carboxylase subunit: accC (H7F35_14285), accC (H7F35_16985), H7F35_30105; acetyl-CoA carboxylase carboxyl transferase subunit alpha: H7F35_01310, H7F35_33480; acetyl-CoA carboxylase carboxyl transferase subunit beta: H7F35_20095; acetyl-CoA carboxylase biotin carboxyl carrier protein: H7F35_14280, H7F35_14300, H7F35_16980, H7F35_30100; acetyl-CoA/propionyl-CoA/long-chain acyl-CoA carboxylase, biotin carboxylase, biotin carboxyl carrier protein: H7F35_10305.
  Malonyl-CoA => Acetyl-CoA. Malonyl-CoA <=> Acetyl-CoA + CO2 (R00233, EC 4.1.1.9). Catalysed by malonyl-CoA decarboxylase: H7F35_33050.
  (S)-Methylmalonate semialdehyde => Propanoyl-CoA. (S)-Methylmalonate semialdehyde + CoA + NAD+ <=> Propanoyl-CoA + CO2 + NADH + H+ (R00935, EC 1.2.1.27). Catalysed by malonate-semialdehyde dehydrogenase (acetylating) / methylmalonate-semialdehyde dehydrogenase: H7F35_13640, H7F35_21065, H7F35_25055.
  Succinate <=> Succinyl-CoA. ATP + Succinate + CoA <=> ADP + Orthophosphate + Succinyl-CoA (R00405, EC 6.2.1.5). Catalysed by succinyl-CoA synthetase alpha subunit: sucD (H7F35_11000); succinyl-CoA synthetase beta subunit: sucC (H7F35_11005).
  Methylglyoxal => Hydroxyacetone. Methylglyoxal + NADH + H+ <=> Hydroxyacetone + NAD+ (R10718, EC 1.1.1.-). Catalysed by methylglyoxal reductase: H7F35_14100.

## Compounds on the reference map, across all species
Acetyl-CoA; Oxaloacetate; Succinate; Thiamin diphosphate; Malonyl-CoA; Succinyl-CoA; beta-Alanine; Propanoyl-CoA; 2-Oxobutanoate; Glycerone phosphate; Propanoate; (S)-Lactate; 3-Oxopropanoate; (S)-Lactaldehyde; Propanal; Acrylic acid; Methylglyoxal; Propane-1,2-diol; (S)-Methylmalonyl-CoA; Propynoate; Lactoyl-CoA; Propenoyl-CoA; 3-Hydroxypropanoate; (R)-Methylmalonyl-CoA; Methylmalonate; 2-Methylcitrate; beta-Alanyl-CoA; Propanoyl phosphate; (Z)-But-2-ene-1,2,3-tricarboxylate; (2S,3R)-3-Hydroxybutane-1,2,3-tricarboxylate; Hydroxyacetone; 3-Hydroxypropionyl-CoA; Propane-1-ol; Propionyladenylate; 2-Hydroxybutanoic acid; 3-Oxopropionyl-CoA; (S)-Methylmalonate semialdehyde; Enzyme N6-(lipoyl)lysine; Enzyme N6-(dihydrolipoyl)lysine; 2-(alpha-Hydroxypropyl)thiamine diphosphate; Enzyme N6-(S-propyldihydrolipoyl)lysine; 2-Methyl-trans-aconitate

## Modules complete in this genome
  Methylcitrate cycle (M00982)

## Related pathways
  Glycolysis / Gluconeogenesis; Citrate cycle (TCA cycle); Glycine, serine and threonine metabolism; Cysteine and methionine metabolism; Valine, leucine and isoleucine degradation; beta-Alanine metabolism; Pyruvate metabolism; C5-Branched dibasic acid metabolism; Pantothenate and CoA biosynthesis
